One subsystem of Results_151012_glucose_0.25_iMM904_NADcorrected_1127_FTHFLm_YPD (tlawrence3/Tasmanian-Devil), a genome-scale metabolic model of Saccharomyces cerevisiae S288C: 5 reactions and 5 genes.
The model file names no subsystems; reactions are grouped by the subsystem or pathway that their identifiers have in BiGG, VMH, KEGG or MetaCyc, so a group may be only a fragment of its pathway.

- Farnesyl_diphosphate + Isopentenyl_diphosphate → Geranylgeranyl_diphosphate + Diphosphate in the cytosol. Farnesyltranstransferase (EC 2.5.1.29), encoded by BTS1 [YPL069C].
- Coenzyme_A + H + Hydroxymethylglutaryl_CoA ⇌ Acetoacetyl_CoA + Acetyl_CoA + H2O in the cytosol. Hydroxymethylglutaryl CoA synthase (EC 2.3.3.10), encoded by ERG13 [YML126C].
- Coenzyme_A + H + Hydroxymethylglutaryl_CoA ⇌ Acetoacetyl_CoA + Acetyl_CoA + H2O in the mitochondrion. Hydroxymethylglutaryl CoA synthase  mitochondrial (EC 2.3.3.10), encoded by ERG13 [YML126C].
- 2 H + Lanosterol + 3 Nicotinamide adenine dinucleotide phosphate reduced + 3 O2 → 4 4 dimethylcholesta 8 14 24 trienol + Formate + 4 H2O + 3 NADP+ in the cytosol. Cytochrome P450 lanosterol 14 alpha demethylase  NADP, encoded by ERG11 [YHR007C] and NCP1 [YHR042W].
- H + Nicotinamide adenine dinucleotide phosphate reduced + O2 + Squalene → S Squalene 2 3 epoxide + H2O + NADP+ in the endoplasmic reticulum. Squalene epoxidase  endoplasmic reticular  NADP (EC 1.14.13.132, 1.14.14.17, 1.14.99.7), encoded by ERG1 [YGR175C] and NCP1 [YHR042W].

Genes: BTS1, ERG13, ERG11, NCP1, ERG1

Subsystem: Cholesterol metabolism